Glycine, serine and threonine metabolism in Lactiplantibacillus plantarum
Subsystem of Lactobacillus plantarum strain RI-507 (Tjmoutinho/Lactobacillus), a genome-scale metabolic model of Lactiplantibacillus plantarum. It holds 21 reactions and 31 genes.
The model file names no subsystems; reactions are grouped by the subsystem or pathway that their identifiers have in BiGG, VMH, KEGG or MetaCyc, so a group may be only a fragment of its pathway.

1. ATP:L-aspartate 4-phosphotransferase, EC 2.7.2.4
   ATP + L-Aspartate <=> ADP + 4-Phospho-L-aspartate  (cytosol)
   Genes: (1590_._372_._peg_._2731 or 1590_._372_._peg_._3501) or 1590_._372_._peg_._3514

2. L-Aspartate-4-semialdehyde:NADP+ oxidoreductase (phosphorylating), EC 1.2.1.11
   NADPH + H+ + 4-Phospho-L-aspartate => NADP + Phosphate + L-Aspartate4-semialdehyde  (cytosol)
   Genes: 1590_._372_._peg_._2887 or 1590_._372_._peg_._2887

3. L-Homoserine:NAD+ oxidoreductase, EC 1.1.1.3
   NAD + L-Homoserine <=> NADH + H+ + L-Aspartate4-semialdehyde  (cytosol)
   Genes: (1590_._372_._peg_._3112 or 1590_._372_._peg_._3373) or (1590_._372_._peg_._3112 or 1590_._372_._peg_._3373)

4. L-Homoserine:NADP+ oxidoreductase, EC 1.1.1.3
   NADP + L-Homoserine <=> NADPH + H+ + L-Aspartate4-semialdehyde  (cytosol)
   Genes: (1590_._372_._peg_._3112 or 1590_._372_._peg_._3373) or (1590_._372_._peg_._3112 or 1590_._372_._peg_._3373)

5. ATP:(R)-glycerate 3-phosphotransferase, EC 2.7.1.31
   ATP + Glycerate <=> ADP + H+ + 3-Phosphoglycerate  (cytosol)
   Genes: 1590_._372_._peg_._2847

6. 3-Phospho-D-glycerate:NAD+ 2-oxidoreductase, EC 1.1.1.95
   NAD + 3-Phosphoglycerate <=> NADH + H+ + 3-Phosphonooxypyruvate  (cytosol)
   Genes: 1590_._372_._peg_._1893 or 1590_._372_._peg_._2724 or 1590_._372_._peg_._340 or 1590_._372_._peg_._633

7. 3-Phosphoserine:2-oxoglutarate aminotransferase, EC 2.6.1.52
   2-Oxoglutarate + phosphoserine <=> L-Glutamate + 3-Phosphonooxypyruvate  (cytosol)
   Genes: 1590_._372_._peg_._1892

8. D-Glycerate:NADP+ 2-oxidoreductase, EC 1.1.1.79, 1.1.1.81
   NADP + Glycerate <=> NADPH + H+ + Hydroxypyruvate  (cytosol)
   Genes: 1590_._372_._peg_._1160 or 1590_._372_._peg_._1160

9. D-Glycerate:NAD+ 2-oxidoreductase, EC 1.1.1.26, 1.1.1.29, 1.1.1.81
   NAD + Glycerate <=> NADH + H+ + Hydroxypyruvate  (cytosol)
   Genes: 1590_._372_._peg_._1160 or 1590_._372_._peg_._1160 or 1590_._372_._peg_._1160

10. ATP:L-homoserine O-phosphotransferase, EC 2.7.1.39
   ATP + L-Homoserine <=> ADP + H+ + O-Phospho-L-homoserine  (cytosol)
   Genes: 1590_._372_._peg_._3372

11. O-phospho-L-homoserine phosphate-lyase (adding water;L-threonine-forming), EC 4.2.3.1, 4.2.99.2
   H2O + O-Phospho-L-homoserine => Phosphate + L-Threonine  (cytosol)
   Genes: 1590_._372_._peg_._2135

12. L-Arginine:glycine amidinotransferase, EC 2.1.4.1
   Glycine + L-Arginine <=> Ornithine + Glycocyamine  (cytosol)
   Genes: 1590_._372_._peg_._523 or 1590_._372_._peg_._584

13. rxn12191, EC 1.1.1.-, 1.1.1.1
   NADP + Choline <=> NADPH + H+ + Betaine aldehyde  (cytosol)
   Genes: 1590_._372_._peg_._1236 or 1590_._372_._peg_._264 or 1590_._372_._peg_._3151 or 1590_._372_._peg_._3280 or 1590_._372_._peg_._622

14. choline dehydrogenase, EC 1.1.1.1
   NAD + Choline <=> NADH + H+ + Betaine aldehyde  (cytosol)
   Genes: 1590_._372_._peg_._1236 or 1590_._372_._peg_._264 or 1590_._372_._peg_._3151 or 1590_._372_._peg_._3280 or 1590_._372_._peg_._622

15. L-cystathionine cysteine-lyase (deaminating; 2-oxobutanoate-forming), EC 4.4.1.1
   H2O + Cystathionine => NH3 + L-Cysteine + 2-Oxobutyrate  (cytosol)
   Genes: 1590_._372_._peg_._1358

16. L-serine hydro-lyase (adding hydrogen sulfide, L-cysteine-forming), EC 4.2.1.22
   L-Serine + H+ + H2S <=> H2O + L-Cysteine  (cytosol)
   Genes: 1590_._372_._peg_._1357

17. D-serine ammonia-lyase, EC 4.3.1.18
   D-Serine => NH3 + Pyruvate  (cytosol)
   Genes: 1590_._372_._peg_._328

18. L-serine ammonia-lyase, EC 4.2.1.13, 4.3.1.17, 4.3.1.19
   L-Serine => NH3 + Pyruvate  (cytosol)
   Genes: 1590_._372_._peg_._734 and 1590_._372_._peg_._735

19. 5,10-Methylenetetrahydrofolate:glycine hydroxymethyltransferase, EC 2.1.2.1
   H2O + Glycine + 5-10-Methylenetetrahydrofolate <=> L-Serine + Tetrahydrofolate  (cytosol)
   Genes: 1590_._372_._peg_._3220

20. L-serine hydro-lyase [adding 1-C-(indol-3-yl)glycerol 3-phosphate; L-tryptophan and glyceraldehyde-3-phosphate-forming], EC 4.2.1.20
   L-Serine + Indoleglycerol phosphate => H2O + L-Tryptophan + Glyceraldehyde3-phosphate  (cytosol)
   Genes: 1590_._372_._peg_._3155 and 1590_._372_._peg_._3156

21. S-aminomethyldihydrolipoylprotein:(6S)-tetrahydrofolate aminomethyltransferase (ammonia-forming), EC 2.1.2.10
   Tetrahydrofolate + S-Aminomethyldihydrolipoylprotein => NH3 + 5-10-Methylenetetrahydrofolate + Dihydrolipolprotein  (cytosol)
   Genes: 1590_._372_._peg_._2170

Genes: 1590_._372_._peg_._734, 1590_._372_._peg_._735, 1590_._372_._peg_._2731, 1590_._372_._peg_._3501, 1590_._372_._peg_._3514, 1590_._372_._peg_._2847, 1590_._372_._peg_._3220, 1590_._372_._peg_._3112, 1590_._372_._peg_._3373, 1590_._372_._peg_._2887, 1590_._372_._peg_._1160, 1590_._372_._peg_._3372, 1590_._372_._peg_._523, 1590_._372_._peg_._584, 1590_._372_._peg_._1236, 1590_._372_._peg_._264, 1590_._372_._peg_._3151, 1590_._372_._peg_._3280, 1590_._372_._peg_._622, 1590_._372_._peg_._2135, 1590_._372_._peg_._1357, 1590_._372_._peg_._1893, 1590_._372_._peg_._2724, 1590_._372_._peg_._340, 1590_._372_._peg_._633, 1590_._372_._peg_._2170, 1590_._372_._peg_._1358, 1590_._372_._peg_._328, 1590_._372_._peg_._3155, 1590_._372_._peg_._3156, 1590_._372_._peg_._1892